One subsystem of Recon1_RPMI1640_FVA (opencobra/cobratoolbox), a genome-scale metabolic model of Homo sapiens: 45 reactions and 3 genes.

1. Cholesterol precursor intracellular transport
   Cholesta-5,7-dien-3beta-ol [endoplasmic reticulum] => Cholesta-5,7-dien-3beta-ol [cytosol]

2. S-Adenosyl-L-homocysteine intracellular diffusion
   S-Adenosyl-L-homocysteine [endoplasmic reticulum] => S-Adenosyl-L-homocysteine [cytosol]

3. S-Adenosyl-L-methionine intracellular diffusion
   S-Adenosyl-L-methionine [cytosol] => S-Adenosyl-L-methionine [endoplasmic reticulum]

4. Glucuronidated compound transport
   Bilirubin beta-diglucuronide [endoplasmic reticulum] => Bilirubin beta-diglucuronide [cytosol]

5. Glucuronidated compound transport
   Bilirubin monoglucuronide [endoplasmic reticulum] => Bilirubin monoglucuronide [cytosol]

6. Lipid, flip-flop intracellular transport
   Bilirubin cytosol [cytosol] => Bilirubin cytosol [endoplasmic reticulum]

7. Ceramide transport protein
   Ceramide (homo sapiens) [cytosol] => Ceramide (homo sapiens) [endoplasmic reticulum]
   Genes: CERT1

8. Ceramide transport protein
   Glucocerebroside (homo sapiens) [endoplasmic reticulum] => Glucocerebroside (homo sapiens) [cytosol]
   Genes: CERT1

9. Choline intracellular transport
   Choline C5H14NO [endoplasmic reticulum] => Choline C5H14NO [cytosol]

10. CO2 endoplasmic reticular transport via diffusion
   CO2 [endoplasmic reticulum] => CO2 [cytosol]

11. Estradiol intracellular transport
   Estradiol c [endoplasmic reticulum] => Estradiol c [cytosol]

12. Estrone intracellular transport
   Estrone cytosol [cytosol] => Estrone cytosol [endoplasmic reticulum]

13. FADH2 transporter, endoplasmic reticulum
   FADH2 [cytosol] => FADH2 [endoplasmic reticulum]

14. FAD transporter, endoplasmic reticulum
   FAD [endoplasmic reticulum] => FAD [cytosol]

15. FOR transporter, endoplasmic reticulum
   Formate [endoplasmic reticulum] => Formate [cytosol]

16. Glucose 6 phosphate endoplasmic reticular transport via diffusion
   D-Glucose 6-phosphate [cytosol] => D-Glucose 6-phosphate [endoplasmic reticulum]
   Genes: SLC37A4

17. D-glucurono-6,3-lactone transport, endoplasmic reticulum
   D-glucurono-6,3-lactone [endoplasmic reticulum] => D-glucurono-6,3-lactone [cytosol]

18. Glucuronate endoplasmic reticular transport
   D-Glucuronate [cytosol] => D-Glucuronate [endoplasmic reticulum]

19. Glucose transport, endoplasmic reticulum
   glc-D [cytosol] <=> glc-D [endoplasmic reticulum]

20. Gulonolactone endoplasmic reticular transport
   L-Gulono-1,4-lactone [cytosol] => L-Gulono-1,4-lactone [endoplasmic reticulum]

21. L-gulonate endoplasmic reticular export
   guln [endoplasmic reticulum] => guln [cytosol]

22. H2O endoplasmic reticulum transport
   H2O [cytosol] <=> H2O [endoplasmic reticulum]

23. Palmitate ER export
   Hexadecanoate (n-C16:0) [endoplasmic reticulum] => Hexadecanoate (n-C16:0) [cytosol]

24. H transporter, endoplasmic reticulum
   H+ [cytosol] <=> H+ [endoplasmic reticulum]

25. NADH transporter, endoplasmic reticulum
   NADH [cytosol] => NADH [endoplasmic reticulum]

26. NADPH transporter, endoplasmic reticulum
   NADPH [cytosol] => NADPH [endoplasmic reticulum]

27. NADP transporter, endoplasmic reticulum
   NADP+ [endoplasmic reticulum] => NADP+ [cytosol]

28. NAD transporter, endoplasmic reticulum
   NAD+ [endoplasmic reticulum] => NAD+ [cytosol]

29. O2  transport  endoplasmic reticulum
   O2 [cytosol] => O2 [endoplasmic reticulum]

30. Phosphatidate scramblase
   Phosphatidic acid (homo sapiens) [endoplasmic reticulum] => Phosphatidic acid (homo sapiens) [cytosol]

31. Phosphatidylcholine scramblase
   Phosphatidylcholine (homo sapiens) [cytosol] <=> Phosphatidylcholine (homo sapiens) [endoplasmic reticulum]

32. Phosphatidylethanolamine scramblase
   Phosphatidylethanolamine (homo sapiens) [cytosol] => Phosphatidylethanolamine (homo sapiens) [endoplasmic reticulum]

33. Phosphate transport, endoplasmic reticulum
   Phosphate [endoplasmic reticulum] => Phosphate [cytosol]
   Genes: SLC37A4

34. Diphosphate transporter, endoplasmic reticulum
   Diphosphate [cytosol] <=> Diphosphate [endoplasmic reticulum]

35. SPH1Ptr
   Sphinganine 1 phosphate C18H39NO5P [cytosol] => Sphinganine 1 phosphate C18H39NO5P [endoplasmic reticulum]

36. Sphinganine intracellular transport
   Sphinganine C18H40NO2 [endoplasmic reticulum] => Sphinganine C18H40NO2 [cytosol]

37. Sphingosine intracellular transport
   Sphingosine cytosol [endoplasmic reticulum] => Sphingosine cytosol [cytosol]

38. Sphingosine-1-phosphate transport
   Sphingosine 1-phosphate [cytosol] => Sphingosine 1-phosphate [endoplasmic reticulum]

39. UDPGlcA endoplasmic reticulum transport via UMP antiport
   UDP-D-glucuronate [cytosol] + UMP C9H11N2O9P [endoplasmic reticulum] => UDP-D-glucuronate [endoplasmic reticulum] + UMP C9H11N2O9P [cytosol]
   Genes: SLC35D1

40. UDP-Glc endoplasmic reticulum transport via CMP antiport
   UDPglucose [cytosol] + UMP C9H11N2O9P [endoplasmic reticulum] => UDPglucose [endoplasmic reticulum] + UMP C9H11N2O9P [cytosol]

41. Lipid, flip-flop intracellular transport
   7alpha-Hydroxycholest-4-en-3-one [endoplasmic reticulum] => 7alpha-Hydroxycholest-4-en-3-one [cytosol]

42. Lipid, flip-flop intracellular transport
   7alpha,12alpha-Dihydroxycholest-4-en-3-one [endoplasmic reticulum] => 7alpha,12alpha-Dihydroxycholest-4-en-3-one [cytosol]

43. 24 trihydroxy cholesterol transport
   7-alpha,24(S)-Dihydroxycholesterol [endoplasmic reticulum] => 7-alpha,24(S)-Dihydroxycholesterol [cytosol]

44. 25 trihydroxy cholesterol transport
   7-alpha,25-Dihydroxycholesterol [endoplasmic reticulum] => 7-alpha,25-Dihydroxycholesterol [cytosol]

45. 27 trihydroxy cholesterol transport
   7-alpha,27-Dihydroxycholesterol [endoplasmic reticulum] => 7-alpha,27-Dihydroxycholesterol [cytosol]

Genes: CERT1, SLC37A4, SLC35D1

Subsystem: Transport, Endoplasmic Reticular